One subsystem of AGORA2 Acinetobacter pittii ANC 4050, a genome-scale metabolic model of Acinetobacter pittii ANC 4050, version 2.01: 19 reactions and 34 genes.

1. ATP phosphoribosyltransferase, EC 2.4.2.17
   ATP + 5-Phospho-alpha-D-ribose 1-diphosphate -> Diphosphate + 1-(5-Phosphoribosyl)-ATP  (cytosol)
   Genes: 1217691.3.1670_2.peg

2. phosphoribosyl-ATP pyrophosphatase, EC 3.6.1.31
   H2O + 1-(5-Phosphoribosyl)-ATP -> H+ + Diphosphate + 1-(5-Phosphoribosyl)-AMP  (cytosol)
   Genes: 1217691.3.2485_5_4.peg

3. phosphoribosyl-AMP cyclohydrolase, EC 3.5.4.19
   H2O + 1-(5-Phosphoribosyl)-AMP -> 1-(5-Phosphoribosyl)-5-[(5-phosphoribosylamino)methylideneamino]imidazole-4-carboxamide  (cytosol)
   Genes: 1217691.3.2485_5_4.peg

4. 1-(5-phosphoribosyl)-5-[(5-phosphoribosylamino)methylideneamino)imidazole-4-carboxamide isomerase, EC 5.3.1.16
   1-(5-Phosphoribosyl)-5-[(5-phosphoribosylamino)methylideneamino]imidazole-4-carboxamide <-> 5-[(5-phospho-1-deoxyribulos-1-ylamino)methylideneamino]-1-(5-phosphoribosyl)imidazole-4-carboxamide  (cytosol)
   Genes: 1217691.3.3056_6.peg

5. Imidazole-glycerol-3-phosphate synthase, EC 2.4.2.-
   L-glutamine + 5-[(5-phospho-1-deoxyribulos-1-ylamino)methylideneamino]-1-(5-phosphoribosyl)imidazole-4-carboxamide -> 5-Amino-1-(5-Phospho-D-ribosyl)imidazole-4-carboxamide + D-erythro-1-(Imidazol-4-yl)glycerol 3-phosphate + L-glutamate + H+  (cytosol)
   Genes: 1217691.3.3059_7.peg

6. imidazoleglycerol-phosphate dehydratase, EC 4.2.1.19
   D-erythro-1-(Imidazol-4-yl)glycerol 3-phosphate -> H2O + 3-(Imidazol-4-yl)-2-oxopropyl phosphate  (cytosol)
   Genes: 1217691.3.3060_8.peg

7. Histidinol-phosphate aminotransferase (EC 2.6.1.9)
   2-Oxoglutarate + L-Histidinol phosphate <-> L-glutamate + 3-(Imidazol-4-yl)-2-oxopropyl phosphate  (cytosol)
   Genes: 1217691.3.2216_9.peg

8. histidinol-phosphatase, EC 3.1.3.15
   H2O + L-Histidinol phosphate -> L-Histidinol + phosphate  (cytosol)

9. histidinol dehydrogenase, EC 1.1.1.23
   H2O + L-Histidinol + 2 NAD+ -> 3 H+ + L-histidine + 2 NADH  (cytosol)
   Genes: 1217691.3.2217_15.peg

10. Histidase, EC 4.3.1.3
   L-histidine -> Ammonium + Urocanate  (cytosol)
   Genes: WP_000421598.1 or F931_RS18525

11. Urocanase, EC 4.2.1.49
   H2O + Urocanate -> 4-Imidazolone-5-propanoate  (cytosol)
   Genes: WP_016142695.1 or F931_RS18520

12. Imidazolonepropionase, EC 3.5.2.7
   4-Imidazolone-5-propanoate + H2O -> N-Formimidoyl-L-glutamate + H+  (cytosol)
   Genes: WP_016142697.1 or F931_RS18535

13. formimidoylglutamase, EC 3.5.3.8
   N-Formimidoyl-L-glutamate + H2O + H+ -> Formamide + L-glutamate  (cytosol)
   Genes: F931_RS18540 or F931_RS06225

14. Histidine Decarboxylase, EC 4.1.1.22, 4.1.1.28
   H+ + L-histidine -> CO2 + Histamine  (cytosol)
   Genes: WP_016142655.1 or F931_RS18300

15. L-histidinol:NAD+ oxidoreductase
   L-Histidinol + NAD+ <-> H+ + L-Histidinal + NADH  (cytosol)
   Genes: (WP_025470377.1 or F931_RS15100) or (F931_RS15100 or WP_025470377.1)

16. L-histidinal:NAD+ oxidoreductase
   H2O + L-Histidinal + NAD+ -> 2 H+ + L-histidine + NADH  (cytosol)
   Genes: (F931_RS15100 or WP_025470377.1) or (WP_025470377.1 or F931_RS15100)

17. Imidazole Acetaldeyde Dehydrogenase, EC 1.2.1.3
   H2O + imidazole-4-acetaldehyde + NAD+ -> 2 H+ + imidazol-4-ylacetate + NADH  (cytosol)
   Genes: F931_RS11280 or F931_RS05310 or WP_031945500.1 or F931_RS06605 or WP_016140617.1 or F931_RS05055 or F931_RS13705 or F931_RS08195 or F931_RS13065 or F931_RS12865 or F931_RS10880 or F931_RS07980

18. iad[c] amidohydrolase, EC 3.5.1.4
   H2O + Indole-3-acetamide -> indole-3-acetate + Ammonium  (cytosol)
   Genes: F931_RS11795

19. N-Formyl-L-aspartate amidohydrolase
   H2O + N-Formyl-L-aspartate <-> L-aspartate + Formate  (cytosol)
   Genes: WP_016142681.1 or F931_RS18450

Subsystem: Histidine metabolism